KBase model GCF_000166295.1: Phenylalanine metabolism
Organism: Marinobacter adhaerens HP15
5 reactions and 13 genes.
The model file names no subsystems; reactions are grouped by the subsystem or pathway that their identifiers have in BiGG, VMH, KEGG or MetaCyc, so a group may be only a fragment of its pathway.

1. 2-phenylacetamide amidohydrolase, EC 3.5.1.4
   H2O + H+ + 2-Phenylacetamide <-> NH3 + PACT  (cytosol)
   Genes: HP15_RS18070 and HP15_RS10330

2. acetaldehyde:NAD+ oxidoreductase (CoA-acetylating), EC 1.2.1.10
   NAD + CoA + Acetaldehyde <-> NADH + Acetyl-CoA + H+  (cytosol)
   Genes: HP15_RS15560

3. (S)-3-hydroxyacyl-CoA:NAD+ oxidoreductase, EC 1.1.1.157, 1.1.1.35
   NAD + 4 H+ + (3S)-3-Hydroxyadipyl-CoA <-> NADH + 3-Oxoadipyl-CoA  (cytosol)
   Genes: HP15_RS19455 and HP15_RS07595 and HP15_RS05020 and HP15_RS06160 and HP15_RS00245 and HP15_RS04540

4. 4-hydroxy-2-oxopentanoate pyruvate-lyase (acetaldehyde-forming), EC 4.1.3.39
   Pyruvate + Acetaldehyde <-> 4-Hydroxy-2-oxovalerate  (cytosol)
   Genes: HP15_RS19920 and HP15_RS05565

5. L-Phenylalanine:2-oxoglutarate aminotransferase, EC 2.6.1.1, 2.6.1.5, 2.6.1.57
   2-Oxoglutarate + L-Phenylalanine <-> L-Glutamate + Phenylpyruvate  (cytosol)
   Genes: HP15_RS06840 and HP15_RS12115